Exchange in an organism or community that the file does not name
Subsystem of 2015_07_22_model (marichards/methanococcus), a genome-scale metabolic model of an organism or community that the file does not name. It holds 49 reactions.

reaction | equation | compartment | EC | gene rule | PMID
GramNegativeBiomass auto biomass | 0.246697 L-Arginine [cytosol] + 0.00309647 CoA [cytosol] + 0.127801 L-Methionine [cytosol] + 35.5403 H2O [cytosol] + 0.427934 L-Alanine [cytosol] + 0.211073 L-Threonine [cytosol] + 0.00309647 NADP [cytosol] + 0.00309647 Mg [cytosol] + 0.00309647 NAD [cytosol] + 0.00309647 Riboflavin [cytosol] + 40.1102 ATP [cytosol] + 0.200831 L-Aspartate [cytosol] + 0.50987 Glycine [cytosol] + 0.285438 L-Lysine [cytosol] + 0.179456 L-Serine [cytosol] + 0.00309647 Siroheme [cytosol] + 0.00309647 Fe2 [cytosol] + 0.0841036 CTP [cytosol] + 0.135407 GTP [cytosol] + 0.00309647 Putrescine [cytosol] + 0.00309647 Spermidine [cytosol] + 0.219088 L-Glutamate [cytosol] + 0.219088 L-Glutamine [cytosol] + 0.0214393 dATP [cytosol] + 0.0761465 L-Cysteine [cytosol] + 0.0214393 TTP [cytosol] + 0.375389 L-Leucine [cytosol] + 0.00309647 K [cytosol] + 0.00309647 S-Adenosyl-L-methionine [cytosol] + Protein_biosynthesis [cytosol] + 0.0908319 UTP [cytosol] + 0.120677 L-Tyrosine [cytosol] + DNA_replication [cytosol] + 0.00309647 Co2 [cytosol] + 0.200831 L-Asparagine [cytosol] + 0.0030965 H4MPT [cytosol] + 0.0030965 CoM [cytosol] + 0.00309647 FAD [cytosol] + 0.0472019 L-Tryptophan [cytosol] + 0.0106076 dCTP [cytosol] + 0.00309647 Pyridoxal_phosphate [cytosol] + 0.184355 L-Proline [cytosol] + 0.00309647 TPP [cytosol] + 0.0030965 HTP [cytosol] + 0.0030965 Methanofuran [cytosol] + RNA_transcription [cytosol] + 0.0030965 Coenzyme_F420 [cytosol] + 0.241799 L-Isoleucine [cytosol] + 0.154519 L-Phenylalanine [cytosol] + 0.0106076 dGTP [cytosol] + 0.0792636 L-Histidine [cytosol] + 0.00309647 Cl- [cytosol] + 0.352233 L-Valine [cytosol] + 0.00309647 2-Demethylmenaquinone_8 [cytosol] + 0.00309647 fe3 [cytosol] + 0.00309647 GSH [cytosol] + 0.00309647 Ca2 [cytosol] + 0.00309647 Calomide [cytosol] + 0.00309647 ACP [cytosol] + 0.0030965 Factor_430 [cytosol] + 0.0030965 Coenzyme_F420-3 [cytosol] + 0.0030965 Molybdenum [cytosol] + 0.0030965 Archaellin [extracellular space] → 40 H [cytosol] + 39.9969 Phosphate [cytosol] + 40 ADP [cytosol] + 0.484612 PPi [cytosol] + 0.00309647 Dimethylbenzimidazole [cytosol] + 0.00309647 apo-ACP [cytosol] + Biomass [cytosol] + 0.00309647 Cobinamide [cytosol] | several | - | - | -
Boundary reactions, extracellular space, both ways: Mg; Phosphate; K; Fe2; Cl-; Co2; Thiamin; fe3; H2O; CO2; Zn2; Nicotinamide_ribonucleotide; Cu2; Mn2; Ca2; octadecenoate; NH3; H2S; Ni2; Molybdenum.
Boundary reactions, extracellular space, leaves the system: H; Nitrate; Na; L-Proline; Taurine; BET; HYXN; Cytosine; Uracil; Urea; ddca; Spermine; Dephospho-CoA; Cobinamide; Octadecanoate (n-C18:0); Oxidized_glutathione; Myristic_acid; Methane; Acetate; N2; CO.
Boundary reactions, extracellular space, closed by default: L-Glutamine; Formate; L-Alanine; D-Alanine.
Boundary reactions, cytosol, leaves the system: glycogenn-1; Biomass.
Boundary reactions, extracellular space, enters the system: H2.